Biotin metabolism in Escherichia coli KTE18
Subsystem of AGORA2 Escherichia coli KTE18, a genome-scale metabolic model of Escherichia coli KTE18, version 2.01. It holds 19 reactions and 13 genes.

1. 8-amino-7-oxononanoate synthase, EC 2.3.1.47
   L-alanine + proton + Pimeloyl-CoA <-> 8-Amino-7-oxononanoate + Carbon dioxide + Coenzyme A  (cytosol)

2. adenosylmethionine-8-amino-7-oxononanoate transaminase, EC 2.6.1.62
   8-Amino-7-oxononanoate + S-Adenosyl-L-methionine <-> S-Adenosyl-4-methylthio-2-oxobutanoate + 7,8-Diaminononanoate  (cytosol)
   Genes: 1169337.3.1300.peg

3. dethiobiotin synthase, EC 6.3.3.3
   ATP + Carbon dioxide + 7,8-Diaminononanoate -> ADP + Dethiobiotin + 3 proton + hydrogenphosphate  (cytosol)
   Genes: 1169337.3.1304.peg or 1169337.3.2112.peg

4. Biotin synthase, EC 2.8.1.6
   S-Adenosyl-L-methionine + Dethiobiotin + Sulfur -> Biotin + 5-Deoxyadenosine + proton + L-methionine  (cytosol)
   Genes: 1169337.3.1301.peg

5. Biotin-amide amidohydrolase
   Biotin amide + Water <-> Biotin + Ammonium  (cytosol)
   Genes: WE3_RS00540 or WP_001523615.1

6. Biotin sulfoxide reductase, EC 1.-.-.-
   d-biotin d-sulfoxide + proton + Nicotinamide adenine dinucleotide - reduced -> Biotin + Water + Nicotinamide adenine dinucleotide  (cytosol)
   Genes: WP_001525881.1 or WE3_RS02830

7. Biotin sulfoxide reductase, EC 1.-.-.-
   d-biotin d-sulfoxide + proton + Nicotinamide adenine dinucleotide phosphate - reduced -> Biotin + Water + Nicotinamide adenine dinucleotide phosphate  (cytosol)
   Genes: WP_001525881.1 or WE3_RS02830

8. biotin-carboxyl-carrier-protein:carbon-dioxide ligase (ADP-forming)
   Holocarboxylase (biotin covalent bound to Lys residue of apoC) + ATP + Bicarbonate -> ADP + Carboxybiotin-carboxyl-carrier protein + proton + hydrogenphosphate  (cytosol)
   Genes: (WE3_RS00435 and WE3_RS04315 and unknown gene and WE3_RS04320) or WP_001524211.1

9. Biotinidase (Biotin), EC 3.5.1.12
   Biocytin + Water -> Biotin + L-lysine  (cytosol)
   Genes: WE3_RS00540 or WP_001523615.1

10. Malonyl-CoA methyltransferase BioC, EC 2.1.1.197
   S-Adenosyl-L-methionine + Malonyl-CoA -> S-Adenosyl-L-homocysteine + Malonyl-CoA methyl ester  (cytosol)

11. Malonyl-CoA condensation catalyzed by FabH
   proton + Malonyl-[acyl-carrier protein] + Malonyl-CoA methyl ester -> 3-ketoglutaryl-ACP methyl ester + Carbon dioxide + Coenzyme A  (cytosol)

12. 3-ketoacyl-ACP-reductase (FabG)
   3-ketoglutaryl-ACP methyl ester + proton + Nicotinamide adenine dinucleotide phosphate - reduced -> 3-hydroxyglutaryl-ACP methyl ester + Nicotinamide adenine dinucleotide phosphate  (cytosol)

13. 3-hydroxyacyl-ACP-dehydratase (FabZ)
   3-hydroxyglutaryl-ACP methyl ester -> Enoylglutaryl-ACP methyl ester + Water  (cytosol)

14. Enoyl-ACP-reductase (FabI)
   Enoylglutaryl-ACP methyl ester + proton + Nicotinamide adenine dinucleotide phosphate - reduced -> Glutaryl-ACP methyl ester + Nicotinamide adenine dinucleotide phosphate  (cytosol)

15. Glutaryl-ACP condensation catalyzed by FabB or FabF
   Glutaryl-ACP methyl ester + proton + Malonyl-[acyl-carrier protein] -> 3-ketopimeloyl-ACP methyl ester + acyl carrier protein + Carbon dioxide  (cytosol)

16. 3-ketoacyl-ACP-reductase (FabG)
   3-ketopimeloyl-ACP methyl ester + proton + Nicotinamide adenine dinucleotide phosphate - reduced -> 3-hydroxypimeloyl-ACP methyl ester + Nicotinamide adenine dinucleotide phosphate  (cytosol)

17. 3-hydroxyacyl-ACP-dehydratase (FabZ)
   3-hydroxypimeloyl-ACP methyl ester -> Enoylpimeloyl-ACP methyl ester + Water  (cytosol)

18. Enoyl-ACP-reductase (FabI)
   Enoylpimeloyl-ACP methyl ester + proton + Nicotinamide adenine dinucleotide phosphate - reduced -> Nicotinamide adenine dinucleotide phosphate + Pimeloyl-ACP methyl ester  (cytosol)

19. Cleavage of ester from pimeloyl-ACP methyl ester (BioH), EC 3.1.1.85
   Water + Pimeloyl-ACP methyl ester -> proton + methanol + Pimeloyl-ACP  (cytosol)
   Genes: 1169337.3.4029_4.peg

Genes: 1169337.3.1300.peg, WE3_RS00540, WP_001523615.1, WP_001525881.1, WE3_RS02830, WE3_RS00435, WE3_RS04315, WE3_RS04320, WP_001524211.1, 1169337.3.1301.peg, 1169337.3.1304.peg, 1169337.3.2112.peg, 1169337.3.4029_4.peg